AGORA2 Helicobacter pylori Rif1: Tryptophan metabolism
Organism: Helicobacter pylori Rif1
13 reactions and 20 genes.
Reactions are grouped by the subsystem they have in other AGORA2 strains.

1. Acetyl Coenzyme A C-Acetyltransferase (ACACT1r), EC 2.3.1.9
   2 Acetyl-CoA <-> Acetoacetyl-CoA + CoA  (cytoplasm)
   Genes: C695_RS03525 or C695_RS03525 or WP_001006979.1

2. 2-Aminomuconate Reductase (AMCOXO), EC 1.5.1.-
   2-aminomuconate(2-) + H2O + H+ + NADPH -> 2-oxoadipate(2-) + NADP+ + Ammonium  (cytoplasm)
   Genes: WP_001169304.1

3. anthranilate synthase (ANS), EC 4.1.3.27
   chorismate + L-glutamine -> anthranilate + L-glutamate + H+ + Pyruvate  (cytoplasm)
   Genes: 1234365.3.1346_2.peg or 1234365.3.1347_1.peg

4. anthranilate phosphoribosyltransferase (ANPRT), EC 2.4.2.18
   anthranilate + 5-Phospho-alpha-D-ribose 1-diphosphate -> Diphosphate + N-(5-Phospho-D-ribosyl)anthranilate  (cytoplasm)
   Genes: 1234365.3.1345_5.peg

5. phosphoribosylanthranilate isomerase (PRAI), EC 5.3.1.24
   N-(5-Phospho-D-ribosyl)anthranilate <-> 1-(2-Carboxyphenylamino)-1-deoxy-D-ribulose 5-phosphate  (cytoplasm)
   Genes: 1234365.3.1344_9_6.peg

6. indole-3-glycerol-phosphate synthase (IGPS), EC 4.1.1.48
   1-(2-Carboxyphenylamino)-1-deoxy-D-ribulose 5-phosphate + H+ -> C-(3-Indolyl)-glycerol 3-phosphate + CO2 + H2O  (cytoplasm)
   Genes: 1234365.3.1344_9_6.peg

7. tryptophan synthase (indoleglycerol phosphate) (TRPS1), EC 4.2.1.20
   C-(3-Indolyl)-glycerol 3-phosphate + L-serine -> Glyceraldehyde 3-phosphate + H2O + L-tryptophan  (cytoplasm)
   Genes: 1234365.3.1342_10.peg or 1234365.3.1343_11.peg

8. (1S,2R)-1-C-(indol-3-yl)glycerol 3-phosphate (TRPS3r), EC 4.2.1.20
   C-(3-Indolyl)-glycerol 3-phosphate <-> Glyceraldehyde 3-phosphate + Indole  (cytoplasm)
   Genes: (C695_RS06585 and C695_RS06590) or C695_RS00845

9. tryptophan synthase (indole) (TRPS2), EC 4.2.1.122, 4.2.1.20
   Indole + L-serine -> H2O + L-tryptophan  (cytoplasm)
   Genes: (C695_RS06590 and C695_RS06585) or C695_RS00845

10. anthranilate synthase 2 (ANS2), EC 4.1.3.27
   chorismate + Ammonium -> anthranilate + H2O + H+ + Pyruvate  (cytoplasm)
   Genes: C695_RS06610 and C695_RS06605

11. 5-(2-Formylethyl)-4,6-dihydroxypicolinate: NADP+ Oxidoreductase (FEDHPNTOR)
   5-(beta-Formylethyl)-4,6-dihydroxypicolinate + H2O + NADP+ <-> 5-(beta-Carboxyethyl)-4,6-dihydroxypicolinate + 2 H+ + NADPH  (cytoplasm)
   Genes: C695_RS06110 or WP_000860874.1

12. 5-(2-Formylethyl)-4,6-dihydroxypicolinate: NAD+ Oxidoreductase (FEDHPOR)
   5-(beta-Formylethyl)-4,6-dihydroxypicolinate + H2O + NAD+ <-> 5-(beta-Carboxyethyl)-4,6-dihydroxypicolinate + 2 H+ + NADH  (cytoplasm)
   Genes: C695_RS06110 or WP_000860874.1

13. Catalase (HMR_4227), EC 1.11.1.6
   2 3-hydroxyanthranilate + 4 O2 -> Cinnavalininate + 2 Hydrogen peroxide + 4 H+ + 2 superoxide  (cytoplasm)
   Genes: C695_RS02515 or C695_RS04450 or WP_000247370.1 or WP_000719571.1

Genes: C695_RS03525, WP_001006979.1, WP_001169304.1, 1234365.3.1345_5.peg, 1234365.3.1346_2.peg, 1234365.3.1347_1.peg, C695_RS06610, C695_RS06605, C695_RS06110, WP_000860874.1, C695_RS02515, C695_RS04450, WP_000247370.1, WP_000719571.1, 1234365.3.1344_9_6.peg, 1234365.3.1342_10.peg, 1234365.3.1343_11.peg, C695_RS06590, C695_RS06585, C695_RS00845